Pathway: One carbon pool by folate - Paenibacillus sp. M2
KEGG pathway pamz00670
Organism: Paenibacillus sp. M2 (Prokaryotes > Bacteria > Bacilli > Paenibacillus)
Genes are placed on KEGG's reference pathway by orthology. The organism may not use every step.
Only part of this genome's gene assignments is listed here.
Class: Metabolism > Metabolism of cofactors and vitamins

Reactions
- L-Methionine => S-Adenosyl-L-methionine. Orthophosphate + Diphosphate + S-Adenosyl-L-methionine <=> ATP + L-Methionine + H2O (R00177, EC 2.5.1.6). Catalysed by S-adenosylmethionine synthetase: metK (ACETMN_30320).
- Tetrahydrofolate <=> 5,10-Methylenetetrahydrofolate. [Protein]-S8-aminomethyldihydrolipoyllysine + Tetrahydrofolate <=> Dihydrolipoylprotein + 5,10-Methylenetetrahydrofolate + Ammonia (R04125, EC 2.1.2.10). Catalysed by glycine cleavage system T protein (aminomethyltransferase): gcvT (ACETMN_26120).
- 5,10-Methenyltetrahydrofolate => Folinic acid. Folinic acid <=> 5,10-Methenyltetrahydrofolate + H2O (R02300, EC 2.1.2.10). Catalysed by glycine cleavage system T protein (aminomethyltransferase): gcvT.
- 10-Formyltetrahydrofolate => Tetrahydrofolate. 10-Formyltetrahydrofolate + H2O <=> Formate + Tetrahydrofolate (R00944, EC 3.5.1.10). Catalysed by formyltetrahydrofolate deformylase: purU (ACETMN_07420).
